AGORA2 Streptococcus mutans ATCC 25175: Pentose and glucuronate interconversions
Organism: Streptococcus mutans ATCC 25175
6 reactions and 6 genes.

reaction | equation | compartment | EC | gene rule | PMID
L-arabinitol:NADP oxidoreductase | L-arabinitol + Nicotinamide adenine dinucleotide phosphate ⇌ L-arabinose + proton + Nicotinamide adenine dinucleotide phosphate - reduced | cytosol | 1.1.1.21 | g.31498.CDS.265 | -
L-arabinose isomerase | L-arabinose ⇌ L-Ribulose | cytosol | 5.3.1.4 | g.31498.CDS.1636 | -
D ribose aldose ketose isomerase | D-ribose ⇌ D-ribulose | cytosol | - | g.31498.CDS.598 | -
L-ribulose-5-phosphate 3-epimerase | L-Ribulose 5-phosphate ⇌ L-Xylulose 5-phosphate | cytosol | 5.1.3.22, 5.-.-.- | 1257041.3.peg.309 | -
L-ribulose-phosphate 4-epimerase | L-Ribulose 5-phosphate ⇌ D-xylulose 5-phosphate(2-) | cytosol | 5.1.3.4 | g.31498.CDS.950 | -
xylose isomerase | aldehydo-D-xylose ⇌ D-xylulose | cytosol | 5.3.1.5 | g.31498.CDS.329 | -